Neisseria gonorrhoeae FA 1090 SEED model (ModelSEED/ProjectNotebooks): Isoprenoid Biosynthesis
Organism: Neisseria gonorrhoeae FA 1090
3 reactions and 2 genes.

1. MECDPDH
   NADH + H+ + 2-C-methyl-D-erythritol2-4-cyclodiphosphate → H2O + NAD + 1-Hydroxy-2-methyl-2-butenyl 4-diphosphate  (cytosol)
   Genes: peg.393

2. 1-hydroxy-2-methyl-2-(E)-butenyl 4-diphosphate reductase (ipdp), EC 1.17.1.2
   NADH + H+ + 1-Hydroxy-2-methyl-2-butenyl 4-diphosphate → H2O + NAD + Isopentenyldiphosphate  (cytosol)
   Genes: peg.773

3. 1-hydroxy-2-methyl-2-(E)-butenyl 4-diphosphate reductase (dmpp), EC 1.17.1.2
   NADH + H+ + 1-Hydroxy-2-methyl-2-butenyl 4-diphosphate → H2O + NAD + DMAPP  (cytosol)
   Genes: peg.773